Glycine, serine and threonine metabolism - Pasteurella multocida 36950
KEGG pathway pmp00260
Organism: Pasteurella multocida 36950 (Prokaryotes > Bacteria > other Gammaproteobacteria > Pasteurella)
Derived from the reference map by orthology, which does not show that the pathway is active here.
Class: Metabolism > Amino acid metabolism

Serine is derived from 3-phospho-D-glycerate, an intermediate of glycolysis, and glycine is derived from serine. Threonine is an essential amino acid, which animals cannot synthesize. In bacteria and plants, threonine is derived from aspartate.

Threonine biosynthesis, aspartate => homoserine => threonine (module M00018, complete in this genome):
(1) L-Aspartate => 4-Phospho-L-aspartate. ATP + L-Aspartate <=> ADP + 4-Phospho-L-aspartate (R00480, EC 2.7.2.4). Catalysed by aspartate kinase: lysC (Pmu_02380); bifunctional aspartokinase / homoserine dehydrogenase 1: thrA (Pmu_12000).
(2) 4-Phospho-L-aspartate => L-Aspartate 4-semialdehyde. L-Aspartate 4-semialdehyde + Orthophosphate + NADP+ <=> 4-Phospho-L-aspartate + NADPH + H+ (R02291, EC 1.2.1.11). Catalysed by aspartate-semialdehyde dehydrogenase: asd (Pmu_19010).
(3) L-Aspartate 4-semialdehyde <=> L-Homoserine. L-Homoserine + NAD+ <=> L-Aspartate 4-semialdehyde + NADH + H+ (R01773, EC 1.1.1.3). Catalysed by bifunctional aspartokinase / homoserine dehydrogenase 1: thrA. Alternatively: L-Homoserine + NADP+ <=> L-Aspartate 4-semialdehyde + NADPH + H+ (R01775, EC 1.1.1.3). Catalysed by bifunctional aspartokinase / homoserine dehydrogenase 1: thrA.
(4) L-Homoserine => O-Phospho-L-homoserine. ATP + L-Homoserine <=> ADP + O-Phospho-L-homoserine (R01771, EC 2.7.1.39). Catalysed by homoserine kinase: thrB (Pmu_11990).
(5) O-Phospho-L-homoserine => L-Threonine. O-Phospho-L-homoserine + H2O <=> L-Threonine + Orthophosphate (R01466, EC 4.2.3.1). Catalysed by threonine synthase: thrC (Pmu_11980).

Serine biosynthesis, glycerate-3P => serine (module M00020, complete in this genome):
(1) 3-Phospho-D-glycerate <=> 3-Phosphonooxypyruvate. 3-Phospho-D-glycerate + NAD+ <=> 3-Phosphonooxypyruvate + NADH + H+ (R01513, EC 1.1.1.95). Catalysed by D-3-phosphoglycerate dehydrogenase / 2-oxoglutarate reductase: serA (Pmu_21070).
(2) 3-Phosphonooxypyruvate <=> O-Phospho-L-serine. O-Phospho-L-serine + 2-Oxoglutarate <=> 3-Phosphonooxypyruvate + L-Glutamate (R04173, EC 2.6.1.52). Catalysed by phosphoserine aminotransferase: serC (Pmu_09220).
(3) O-Phospho-L-serine => L-Serine. O-Phospho-L-serine + H2O <=> L-Serine + Orthophosphate (R00582, EC 3.1.3.3). Catalysed by phosphoserine phosphatase: serB (Pmu_21220).

Further reactions:
  Glycine <=> L-Serine. 5,10-Methylenetetrahydrofolate + Glycine + H2O <=> Tetrahydrofolate + L-Serine (R00945, EC 2.1.2.1). Catalysed by glycine hydroxymethyltransferase: glyA (Pmu_10840).
  L-Serine => Pyruvate. L-Serine <=> Pyruvate + Ammonia (R00220, EC 4.3.1.17, 4.3.1.19). Catalysed by L-serine dehydratase: sdaA (Pmu_12880); threonine dehydratase: ilvA (Pmu_18930).
  Dihydrolipoylprotein => Lipoylprotein. Dihydrolipoylprotein + NAD+ <=> Lipoylprotein + NADH + H+ (R03815, EC 1.8.1.4). Catalysed by dihydrolipoyl dehydrogenase: lpd (Pmu_09810).
  L-Allothreonine => L-2-Amino-3-oxobutanoic acid. L-Allothreonine + NADP+ <=> L-2-Amino-3-oxobutanoic acid + NADPH + H+ (R10851, EC 1.1.1.381). Catalysed by 3-hydroxy acid dehydrogenase / malonic semialdehyde reductase: Pmu_06460.
  L-Threonine => 2-Oxobutanoate. L-Threonine <=> 2-Oxobutanoate + Ammonia (R00996, EC 4.3.1.19). Catalysed by threonine dehydratase: ilvA.
  L-Serine <=> D-Serine (R00589, EC 5.1.1.10). Catalysed by amino-acid racemase: ygeA (Pmu_18950).
  L-Serine => Phosphatidylserine. CDP-diacylglycerol + L-Serine <=> CMP + Phosphatidylserine (R01800, EC 2.7.8.8). Catalysed by CDP-diacylglycerol---serine O-phosphatidyltransferase: pssA (Pmu_14780).
  L-Serine => L-Tryptophan. L-Serine + Indoleglycerol phosphate <=> L-Tryptophan + D-Glyceraldehyde 3-phosphate + H2O (R02722, EC 4.2.1.20). Catalysed by tryptophan synthase alpha chain: trpA (Pmu_06440); tryptophan synthase beta chain: trpB (Pmu_06450).
  D-Glycerate <=> Hydroxypyruvate. D-Glycerate + NAD+ <=> Hydroxypyruvate + NADH + H+ (R01388, EC 1.1.1.29). Catalysed by glycerate dehydrogenase: Pmu_06250.
  D-Glycerate => 2-Phospho-D-glycerate. D-Glycerate + ATP <=> 2-Phospho-D-glycerate + ADP (R08572, EC 2.7.1.165). Catalysed by glycerate 2-kinase: glxK (Pmu_20280).
  2-Phospho-D-glycerate <=> 3-Phospho-D-glycerate (R01518, EC 5.4.2.11). Catalysed by 2,3-bisphosphoglycerate-dependent phosphoglycerate mutase: gpmA (Pmu_17670).

Modules complete in this genome:
  Serine biosynthesis, glycerate-3P => serine (M00020)
  Threonine biosynthesis, aspartate => homoserine => threonine (M00018)
